A KEGG organism pathway
Organism: Aggregatibacter actinomycetemcomitans ANH9381 (Prokaryotes > Bacteria > other Gammaproteobacteria > Aggregatibacter)
The steps and any description are KEGG's general ones. This genome's genes are matched to them by orthology.
Only part of this genome's gene assignments is listed here.

[Interactions and regulation (reference wiring, genes placed by orthology)]
  Lipopolysaccharide is linked to ANH9381_2086 [wzt] (relation type not given).
  L-Arginine is linked to the complex of ANH9381_1098 [artP] + ANH9381_1100 [artQ] (relation type not given).
  Spermidine/Putrescine is linked to the complex of ANH9381_2143 [potA] + ANH9381_0650 [potD] (relation type not given).
  Thiamine is linked to ANH9381_1479 [thiQ] (relation type not given).
  Fe3+ is linked to the complex of ANH9381_0952 [afuC] group (ANH9381_0952 [afuC], ANH9381_1205 [afuC], ANH9381_1336 [afuC], ANH9381_1794 [afuC], ANH9381_1796 [afuC]) + ANH9381_0953 [afuB]/ANH9381_1206 [afuB]/ANH9381_1335 [afuB] + ANH9381_1334 [afuA] (relation type not given).
  Molybdate is linked to ANH9381_1359 [modC]/ANH9381_1420 [modC] (relation type not given).
  L-Cystine is linked to ANH9381_0617 [tcyC] (relation type not given).
  Lipoprotein is linked to ANH9381_1314 [lolC_E_F] (relation type not given).
  Lipopolysaccharide is linked to ANH9381_1822 [lptB] (relation type not given).
  Heme is linked to ANH9381_0185 [ccmA] (relation type not given).
  Maltose/Maltodextrin is linked to ANH9381_1339 [malF] (relation type not given).
  Betaine/Choline/L-Proline is linked to the complex of ANH9381_1856 [opuA] + ANH9381_1855 [opuC] (relation type not given).
  D-Methionine is linked to ANH9381_0444 [metQ] (relation type not given).
  Oligopeptide is linked to ANH9381_0062 [oppF] (relation type not given).
  Nickel(2+) is linked to ANH9381_0475 [nikA] (relation type not given).
  Fe(III)dicitrate is linked to ANH9381_1140 [fecE] (relation type not given).
  Phospholipid is linked to ANH9381_1828 [mlaC] (relation type not given).
  Zinc cation is linked to ANH9381_1446 [znuC] (relation type not given).
  Fe2+/Manganese is linked to ANH9381_2014 [sitB] (relation type not given).
  D-Xylose is linked to ANH9381_0665 [xylG] (relation type not given).
  AI-2/D-Ribose/D-Xylose is linked to the complex of ANH9381_0296 [rbsA]/ANH9381_1042 [rbsA] + ANH9381_0298 [rbsB]/ANH9381_1043 [rbsB] (relation type not given).
  Cobalt ion is linked to ANH9381_1410 [cbiO] (relation type not given).
  Nickel is linked to the complex of ANH9381_1410 [cbiO] + ANH9381_1406 [cbiK] (relation type not given).
  AI-2 is linked to ANH9381_1740 [lsrD] (relation type not given).
  myo-Inositol is linked to the complex of ANH9381_2192 [inositol transport system permease protein] + ANH9381_2194 [inositol transport system substrate-binding protein] (relation type not given).

[Genes]
  ANH9381_1410: cobalt transport ATP-binding protein CbiO [K02006]
  ANH9381_0952: ferric cations import ATP-binding protein FbpC [K02010; EC 7.2.2.7]
  ANH9381_1205: ferric transporter ATP-binding subunit [K02010; EC 7.2.2.7]
  ANH9381_1336: ferric transporter ATP-binding subunit [K02010; EC 7.2.2.7]
  ANH9381_1794: ABC transporter related protein [K02010; EC 7.2.2.7]
  ANH9381_1796: ABC transporter related protein [K02010; EC 7.2.2.7]
  ANH9381_0953: putative iron-uptake permease inner membrane protein [K02011]
  ANH9381_1206: binding-protein-dependent transport systems inner membrane component [K02011]
  ANH9381_1335: ferric transport system permease protein [K02011]
  ANH9381_1334: Fe3+ ABC transporter, iron-binding protein [K02012]
  ANH9381_1359: sulfate/thiosulfate import ATP-binding protein CysA [K02017; EC 7.3.2.5]
  ANH9381_1420: molybdate transporter ATP-binding protein [K02017; EC 7.3.2.5]
  ANH9381_1479: thiamine ABC transporter ATP-binding protein [K02062; EC 7.6.2.15]
  ANH9381_0444: D-methionine-binding lipoprotein MetQ [K02073]
  ANH9381_0185: cytochrome c biogenesis protein CcmA [K02193; EC 7.6.2.5]
  ANH9381_1855: glycine betaine [K05845]
  ANH9381_1856: glycine betaine transport ATP-binding protein opuAA [K05847; EC 7.6.2.9]
  ANH9381_0295: D-ribose pyranase [K06726; EC 5.4.99.62]
  ANH9381_1822: ABC transporter ATP-binding protein [K06861; EC 7.5.2.5]
  ANH9381_1828: ABC transporter [K07323]
  ANH9381_2086: ABC transport protein [K09691; EC 7.5.2.14]
  ANH9381_1314: lipoprotein releasing system, transmembrane protein LolC [K09808]
  ANH9381_0686: cell division ATP-binding protein FtsE [K09812]
  ANH9381_1446: zinc import ATP-binding protein ZnuC [K09817; EC 7.2.2.20]
  ANH9381_1100: arginine transporter permease subunit ArtQ [K09999]
  ANH9381_1098: arginine transporter ATP-binding subunit [K10000; EC 7.4.2.1]
  ANH9381_0617: L-cystine import ATP-binding protein TcyN [K10010; EC 7.4.2.1]
  ANH9381_1406: putative periplasmic binding protein CbiK [K10094]
  ANH9381_1339: maltose transporter membrane protein [K10109]
  ANH9381_0298: D-ribose transporter subunit RbsB [K10439]
  ANH9381_1043: monosaccharide-transporting ATPase [K10439]
  ANH9381_0296: D-ribose transporter ATP binding protein [K10441; EC 7.5.2.7]
  ANH9381_1042: MglA protein [K10441; EC 7.5.2.7]
  ANH9381_0665: xylose transporter ATP-binding subunit [K10545; EC 7.5.2.10]
  ANH9381_1740: sugar ABC transporter permease [K10557]
  ANH9381_0062: oligopeptide transport ATP-binding protein OppF [K10823]
  ANH9381_0650: spermidine/putrescine-binding periplasmic protein 2 [K11069]
  ANH9381_2143: putrescine/spermidine ABC transporter ATPase protein [K11072; EC 7.6.2.11]
  ANH9381_1561: lipid transporter ATP-binding/permease [K11085; EC 7.5.2.6]
  ANH9381_2014: putative ABC-type chelated iron transport system, ATPase component [K11607]
  ANH9381_0475: nickel ABC transporter periplasmic nickel-binding protein [K15584]
  ANH9381_2059: ATP-binding cassette, subfamily C, bacterial CydCD [K16014]
  ANH9381_2194: ABC transporter, periplasmic sugar-binding protein [K17213]
  ANH9381_2192: monosaccharide-transporting ATPase [K17214]
  ANH9381_1278: dipeptide transport system permease DppC [K19228]
  ANH9381_1140: iron-dicitrate transporter ATP-binding subunit [K23184; EC 7.2.2.18]

This pathway is ABC transporters - Aggregatibacter actinomycetemcomitans ANH9381.
KEGG pathway aao02010
Class: Environmental Information Processing > Membrane transport
